2-Oxocarboxylic acid metabolism - Deinococcus radiophilus
KEGG pathway drd01210
Organism: Deinococcus radiophilus (Prokaryotes > Bacteria > Deinococcota > Deinococcus)
The steps and any description are KEGG's general ones. This genome's genes are matched to them by orthology.
Class: Pathway map

## Citrate cycle, first carbon oxidation, oxaloacetate => 2-oxoglutarate (module M00010, complete in this genome)
(1) Oxaloacetate + Acetyl-CoA => Citrate. Citrate + CoA <=> Acetyl-CoA + H2O + Oxaloacetate (R00351, EC 2.3.3.1, 2.3.3.5). Catalysed by citrate synthase: LMT64_00580.
(2) Citrate => Isocitrate. Citrate <=> cis-Aconitate + H2O (R01325, EC 4.2.1.3). Catalysed by aconitate hydratase: acnA (LMT64_05310). Then: Isocitrate <=> cis-Aconitate + H2O (R01900, EC 4.2.1.3). Catalysed by aconitate hydratase: acnA. Alternatively: Citrate <=> Isocitrate (R01324, EC 4.2.1.3). Catalysed by aconitate hydratase: acnA.
(3) Isocitrate => 2-Oxoglutarate. Isocitrate + NADP+ <=> Oxalosuccinate + NADPH + H+ (R01899, EC 1.1.1.42). Catalysed by isocitrate dehydrogenase: icd (LMT64_00830). Then: Oxalosuccinate <=> 2-Oxoglutarate + CO2 (R00268, EC 1.1.1.42). Catalysed by isocitrate dehydrogenase: icd. Alternatively: Isocitrate + NADP+ <=> 2-Oxoglutarate + CO2 + NADPH + H+ (R00267, EC 1.1.1.42). Catalysed by isocitrate dehydrogenase: icd.

## Further reactions
- 3-Methyl-2-oxobutanoic acid <=> L-Valine. L-Valine + 2-Oxoglutarate <=> 3-Methyl-2-oxobutanoic acid + L-Glutamate (R01214, EC 2.6.1.42). Catalysed by branched-chain amino acid aminotransferase: LMT64_01210.
- (S)-3-Methyl-2-oxopentanoic acid <=> L-Isoleucine. L-Isoleucine + 2-Oxoglutarate <=> (S)-3-Methyl-2-oxopentanoic acid + L-Glutamate (R02199, EC 2.6.1.42). Catalysed by branched-chain amino acid aminotransferase: LMT64_01210.
- LysW-gamma-L-alpha-aminoadipyl 6-phosphate => LysW-gamma-L-alpha-aminoadipate 6-semialdehyde. LysW-gamma-L-alpha-aminoadipyl 6-phosphate + NADPH + H+ <=> LysW-gamma-L-alpha-aminoadipate 6-semialdehyde + NADP+ + Orthophosphate (R09777, EC 1.2.1.103). Catalysed by [amino group carrier protein]-6-phospho-L-2-aminoadipate/5-phospho-L-glutamate reductase: LMT64_04455.
- LysW-L-glutamyl 5-phosphate => LysW-L-glutamate 5-semialdehyde. LysW-L-glutamyl 5-phosphate + NADPH + H+ <=> LysW-L-glutamate 5-semialdehyde + NADP+ + Orthophosphate (R10931, EC 1.2.1.106). Catalysed by [amino group carrier protein]-6-phospho-L-2-aminoadipate/5-phospho-L-glutamate reductase: LMT64_04455.
- L-Aspartate => 4-Phospho-L-aspartate. ATP + L-Aspartate <=> ADP + 4-Phospho-L-aspartate (R00480, EC 2.7.2.4). Catalysed by aspartate kinase: LMT64_04310.
- 4-Phospho-L-aspartate => L-Aspartate 4-semialdehyde. L-Aspartate 4-semialdehyde + Orthophosphate + NADP+ <=> 4-Phospho-L-aspartate + NADPH + H+ (R02291, EC 1.2.1.11). Catalysed by aspartate-semialdehyde dehydrogenase: LMT64_04505.
- 2-Oxoglutarate => Succinyl-CoA. 2-Oxoglutarate + CoA + NAD+ <=> Succinyl-CoA + CO2 + NADH + H+ (R08549, EC 1.2.1.105). Catalysed by 2-oxoglutarate dehydrogenase E1 component: LMT64_08140; dihydrolipoyl dehydrogenase: lpdA (LMT64_09580), lpdA (LMT64_12000); 2-oxoglutarate dehydrogenase E2 component (dihydrolipoamide succinyltransferase): odhB (LMT64_08135).
- 2-Oxoadipate => Glutaryl-CoA. 2-Oxoadipate + CoA + NAD+ <=> Glutaryl-CoA + CO2 + NADH + H+ (R01933, EC 1.2.1.-). Catalysed by dihydrolipoyl dehydrogenase: lpdA; 2-oxoglutarate dehydrogenase E2 component (dihydrolipoamide succinyltransferase): odhB.
- 2-Oxoadipate <=> L-2-Aminoadipate. L-2-Aminoadipate + 2-Oxoglutarate <=> 2-Oxoadipate + L-Glutamate (R01939, EC 2.6.1.39). Catalysed by 2-aminoadipate transaminase: LMT64_06355.
- Pyruvate => Acetyl-CoA. Pyruvate + CoA + NAD+ <=> Acetyl-CoA + CO2 + NADH + H+ (R00209, EC 1.2.1.104). Catalysed by pyruvate dehydrogenase E1 component subunit alpha: pdhA (LMT64_10410); pyruvate dehydrogenase E1 component subunit beta: LMT64_10415; pyruvate dehydrogenase E1 component: aceE (LMT64_05835); dihydrolipoyl dehydrogenase: lpdA; pyruvate dehydrogenase E2 component (dihydrolipoyllysine-residue acetyltransferase): aceF (LMT64_05830).
- 3-Methyl-2-oxobutanoic acid => 2-Methylpropanoyl-CoA. 3-Methyl-2-oxobutanoic acid + CoA + NAD+ <=> 2-Methylpropanoyl-CoA + CO2 + NADH + H+ (R01210, EC 1.2.1.25). Catalysed by 2-oxoisovalerate dehydrogenase E1 component subunit alpha: LMT64_09985; 2-oxoisovalerate dehydrogenase E1 component subunit beta: LMT64_09990; dihydrolipoyl dehydrogenase: lpdA; 2-oxoisovalerate dehydrogenase E2 component (dihydrolipoyl transacylase): LMT64_09995.
- 2-Oxobutanoate <=> (S)-2-Aminobutanoate. (S)-2-Aminobutanoate + 2-Oxoglutarate <=> 2-Oxobutanoate + L-Glutamate (R10991, EC 2.6.1.42). Catalysed by branched-chain amino acid aminotransferase: LMT64_01210.
- (S)-3-Methyl-2-oxopentanoic acid => (S)-2-Methylbutanoyl-CoA. (S)-3-Methyl-2-oxopentanoic acid + CoA + NAD+ <=> (S)-2-Methylbutanoyl-CoA + CO2 + NADH + H+ (R03171, EC 1.2.1.25). Catalysed by 2-oxoisovalerate dehydrogenase E1 component subunit alpha: LMT64_09985; 2-oxoisovalerate dehydrogenase E1 component subunit beta: LMT64_09990; dihydrolipoyl dehydrogenase: lpdA; 2-oxoisovalerate dehydrogenase E2 component (dihydrolipoyl transacylase): LMT64_09995.
- 4-Methyl-2-oxopentanoate <=> L-Leucine. L-Leucine + 2-Oxoglutarate <=> 4-Methyl-2-oxopentanoate + L-Glutamate (R01090, EC 2.6.1.42). Catalysed by branched-chain amino acid aminotransferase: LMT64_01210.
- 4-Methyl-2-oxopentanoate => 3-Methylbutanoyl-CoA. 4-Methyl-2-oxopentanoate + CoA + NAD+ <=> 3-Methylbutanoyl-CoA + CO2 + NADH + H+ (R01651, EC 1.2.1.25). Catalysed by 2-oxoisovalerate dehydrogenase E1 component subunit alpha: LMT64_09985; 2-oxoisovalerate dehydrogenase E1 component subunit beta: LMT64_09990; dihydrolipoyl dehydrogenase: lpdA; 2-oxoisovalerate dehydrogenase E2 component (dihydrolipoyl transacylase): LMT64_09995.
- L-Alanine <=> Pyruvate. L-Alanine + Glyoxylate <=> Pyruvate + Glycine (R00369, EC 2.6.1.-). Catalysed by 2-aminoadipate transaminase: LMT64_06355.
- Links 2-Oxo-5-methylthiopentanoic acid and Homomethionine. 2-Oxo-5-methylthiopentanoic acid + L-Amino acid <=> Homomethionine + 2-Oxo acid (R08622, EC 2.6.1.-). Catalysed by branched-chain amino acid aminotransferase: LMT64_01210.
- Links 2-Oxo-6-methylthiohexanoic acid and Dihomomethionine. 2-Oxo-6-methylthiohexanoic acid + L-Amino acid <=> Dihomomethionine + 2-Oxo acid (R08626, EC 2.6.1.-). Catalysed by branched-chain amino acid aminotransferase: LMT64_01210.

## Modules complete in this genome
- Citrate cycle, first carbon oxidation, oxaloacetate => 2-oxoglutarate (M00010)
- Citrate cycle, second carbon oxidation, 2-oxoglutarate => oxaloacetate (M00011)
- Pyruvate oxidation, pyruvate => acetyl-CoA (M00307)
